One subsystem of Azoarcus sp. EbN1 SEED model (ModelSEED/ProjectNotebooks), a genome-scale metabolic model of Aromatoleum aromaticum EbN1: 4 reactions and 3 genes.

reaction | equation | compartment | EC | gene rule | PMID
Sedoheptulose-7-phosphate:D-glyceraldehyde-3-phosphate | Glyceraldehyde3-phosphate + Sedoheptulose7-phosphate <=> D-fructose-6-phosphate + D-Erythrose4-phosphate | cytosol | 2.2.1.2 | peg.2541 | -
D-Fructose 6-phosphate:D-glyceraldehyde-3-phosphate glycolaldehyde | D-fructose-6-phosphate + Glyceraldehyde3-phosphate <=> D-Xylulose5-phosphate + D-Erythrose4-phosphate | cytosol | 2.2.1.1 | peg.1600 | -
D-Ribulose-5-phosphate 3-epimerase | D-Ribulose5-phosphate <=> D-Xylulose5-phosphate | cytosol | 5.1.3.1 | peg.1698 | -
Sedoheptulose-7-phosphate:D-glyceraldehyde-3-phosphate | Glyceraldehyde3-phosphate + Sedoheptulose7-phosphate <=> ribose-5-phosphate + D-Xylulose5-phosphate | cytosol | 2.2.1.1 | peg.1600 | -

Subsystem: Pentose phosphate pathway